Pathway: Metabolic pathways - Mycobacteroides abscessus subsp. massiliense CCUG 48898 = JCM 15300 (part 7 of 8)
KEGG pathway mabl01100
Organism: Mycobacteroides abscessus subsp. massiliense CCUG 48898 = JCM 15300 (Prokaryotes > Bacteria > Actinomycetota > Mycobacteroides)
Genes are placed on KEGG's reference pathway by orthology. The organism may not use every step.

## Further reactions
2-(alpha-Hydroxypropyl)thiamine diphosphate <=> Enzyme N6-(S-propyldihydrolipoyl)lysine. 2-(alpha-Hydroxypropyl)thiamine diphosphate + Enzyme N6-(lipoyl)lysine <=> Enzyme N6-(S-propyldihydrolipoyl)lysine + Thiamin diphosphate (R10997, EC 1.2.4.4). Catalysed by 2-oxoisovalerate dehydrogenase E1 component subunit alpha: MMASJCM_4912; 2-oxoisovalerate dehydrogenase E1 component subunit beta: MMASJCM_4911.
(S)-3-Methyl-2-oxopentanoic acid <=> [Dihydrolipoyllysine-residue (2-methylpropanoyl)transferase] S-(2-methylbutanoyl)dihydrolipoyllysine. (S)-3-Methyl-2-oxopentanoic acid + Enzyme N6-(lipoyl)lysine <=> [Dihydrolipoyllysine-residue (2-methylpropanoyl)transferase] S-(2-methylbutanoyl)dihydrolipoyllysine + CO2 (R04225, EC 1.2.4.4). Catalysed by 2-oxoisovalerate dehydrogenase E1 component subunit alpha: MMASJCM_4912; 2-oxoisovalerate dehydrogenase E1 component subunit beta: MMASJCM_4911.
(S)-2-Methylbutanoyl-CoA <=> [Dihydrolipoyllysine-residue (2-methylpropanoyl)transferase] S-(2-methylbutanoyl)dihydrolipoyllysine. (S)-2-Methylbutanoyl-CoA + Enzyme N6-(dihydrolipoyl)lysine <=> CoA + [Dihydrolipoyllysine-residue (2-methylpropanoyl)transferase] S-(2-methylbutanoyl)dihydrolipoyllysine (R03174, EC 2.3.1.168). Catalysed by 2-oxoisovalerate dehydrogenase E2 component (dihydrolipoyl transacylase): MMASJCM_4910.
D-Fructose <=> D-Fructose 6-phosphate. ATP + D-Fructose <=> ADP + D-Fructose 6-phosphate (R00760, EC 2.7.1.4). Catalysed by fructokinase: MMASJCM_0351.
D-Fructose 1-phosphate <=> Glycerone phosphate. D-Fructose 1-phosphate <=> Glycerone phosphate + D-Glyceraldehyde (R02568, EC 4.1.2.13). Catalysed by fructose-bisphosphate aldolase, class II: MMASJCM_4353.
beta-D-Glucose <=> beta-D-Glucose 6-phosphate. Polyphosphate + beta-D-Glucose <=> Polyphosphate + beta-D-Glucose 6-phosphate (R02187, EC 2.7.1.63). Catalysed by polyphosphate glucokinase: MMASJCM_3009.
CTP <=> CMP. CTP + H2O <=> CMP + Diphosphate (R00515, EC 3.6.1.9, 3.6.1.-). Catalysed by nucleoside triphosphate diphosphatase: MMASJCM_1168; nucleoside triphosphate pyrophosphatase: MMASJCM_3628.
Cytidine <=> Uridine. Cytidine + H2O <=> Uridine + Ammonia (R01878, EC 3.5.4.5). Catalysed by cytidine deaminase: MMASJCM_3673.
CDP <=> CMP. ATP + CMP <=> ADP + CDP (R00512, EC 2.7.4.25). Catalysed by CMP/dCMP kinase: MMASJCM_2320.
dCTP <=> dUTP. dCTP + H2O <=> dUTP + Ammonia (R02325, EC 3.5.4.13). Catalysed by dCTP deaminase: MMASJCM_4401.
dUDP <=> dUMP. ATP + dUMP <=> ADP + dUDP (R02098, EC 2.7.4.9). Catalysed by dTMP kinase: MMASJCM_3588.
Cadaverine <=> 5-Aminopentanal. Cadaverine + H2O + Oxygen <=> 5-Aminopentanal + Ammonia + Hydrogen peroxide (R06740, EC 1.4.3.21). Catalysed by primary-amine oxidase: MMASJCM_4290.
L-Serine <=> L-Cysteine. L-Serine + Hydrogen sulfide <=> L-Cysteine + H2O (R00891, EC 4.2.1.22). Catalysed by cystathionine beta-synthase: MMASJCM_1221.
L-Serine <=> 5,10-Methylenetetrahydromethanopterin. L-Serine + 5,6,7,8-Tetrahydromethanopterin <=> 5,10-Methylenetetrahydromethanopterin + Glycine + H2O (R09099, EC 2.1.2.1). Catalysed by glycine hydroxymethyltransferase: MMASJCM_1263.
Chitobiose <=> N-Acetyl-D-glucosamine. Chitobiose + H2O <=> 2 N-Acetyl-D-glucosamine (R00022, EC 3.2.1.52). Catalysed by beta-N-acetylhexosaminidase: MMASJCM_4519.
Uroporphyrinogen I <=> Coproporphyrinogen I. Uroporphyrinogen I <=> Coproporphyrinogen I + 4 CO2 (R04972, EC 4.1.1.37). Catalysed by uroporphyrinogen decarboxylase: MMASJCM_2985.
Protoporphyrin <=> Magnesium protoporphyrin. ATP + Protoporphyrin + Magnesium cation + H2O <=> ADP + Orthophosphate + Magnesium protoporphyrin + 2 H+ (R03877, EC 6.6.1.1). Catalysed by magnesium chelatase subunit D: MMASJCM_3161.
Heme <=> Heme O. Heme + H2O + trans,trans-Farnesyl diphosphate <=> Heme O + Diphosphate (R07411, EC 2.5.1.141). Catalysed by heme o synthase: MMASJCM_2724.
Heme O <=> Heme A. Heme O + H2O + 2 Acceptor <=> Heme A + 2 Reduced acceptor (R07412, EC 1.17.99.9). Catalysed by heme a synthase: MMASJCM_2719.
Heme <=> Biliverdin. Heme + 6 Reduced ferredoxin + 3 Oxygen + 6 H+ <=> Biliverdin + Fe2+ + CO + 6 Oxidized ferredoxin + 3 H2O (R11579, EC 1.14.15.20). Catalysed by heme oxygenase (biliverdin-producing, ferredoxin): MMASJCM_4833.
Hydroxyproline <=> L-1-Pyrroline-3-hydroxy-5-carboxylate. Hydroxyproline + NAD+ <=> L-1-Pyrroline-3-hydroxy-5-carboxylate + NADH + H+ (R03291, EC 1.5.1.2). Catalysed by pyrroline-5-carboxylate reductase: MMASJCM_4088.
Hydroxyproline <=> L-1-Pyrroline-3-hydroxy-5-carboxylate. Hydroxyproline + NADP+ <=> L-1-Pyrroline-3-hydroxy-5-carboxylate + NADPH + H+ (R03293, EC 1.5.1.2). Catalysed by pyrroline-5-carboxylate reductase: MMASJCM_4088.
alpha-D-Ribose 1-phosphate <=> D-Ribose 5-phosphate (R01057, EC 5.4.2.2). Catalysed by phosphoglucomutase: MMASJCM_3458.
UMP <=> UTP. UTP + H2O <=> UMP + Diphosphate (R00662, EC 3.6.1.9, 3.6.1.-). Catalysed by nucleoside triphosphate diphosphatase: MMASJCM_1168; nucleoside triphosphate pyrophosphatase: MMASJCM_3628.
UMP <=> Uracil. UMP + Diphosphate <=> Uracil + 5-Phospho-alpha-D-ribose 1-diphosphate (R00966, EC 2.4.2.9). Catalysed by uracil phosphoribosyltransferase: MMASJCM_3663; pyrimidine operon attenuation protein / uracil phosphoribosyltransferase: MMASJCM_2791.
Thiamin diphosphate <=> Thiamin monophosphate. Thiamin diphosphate + H2O <=> Thiamin monophosphate + Orthophosphate (R00615, EC 3.6.1.-). Catalysed by ribosome biogenesis GTPase / thiamine phosphate phosphatase: MMASJCM_3569.
Thiamin diphosphate <=> Thiamin triphosphate. Thiamin diphosphate + ADP <=> Thiamin triphosphate + AMP (R11319, EC 2.7.4.3). Catalysed by adenylate kinase: MMASJCM_3798.
Inositol 1-phosphate <=> myo-Inositol. Inositol 1-phosphate + H2O <=> myo-Inositol + Orthophosphate (R01185, EC 3.1.3.25). Catalysed by myo-inositol-1(or 4)-monophosphatase: MMASJCM_2631, MMASJCM_3008.
1-Phosphatidyl-D-myo-inositol <=> Phosphatidyl-myo-inositol monomannoside. GDP-D-mannose + 1-Phosphatidyl-D-myo-inositol <=> GDP + Phosphatidyl-myo-inositol monomannoside (R12038, EC 2.4.1.345). Catalysed by phosphatidyl-myo-inositol alpha-mannosyltransferase: MMASJCM_2852.
Triacylated phosphatidyl-myo-inositol monomannoside <=> Triacylated phosphatidyl-myo-inositol dimannoside. GDP-D-mannose + Triacylated phosphatidyl-myo-inositol monomannoside <=> GDP + Triacylated phosphatidyl-myo-inositol dimannoside (R12041, EC 2.4.1.346). Catalysed by phosphatidyl-myo-inositol dimannoside synthase: MMASJCM_1990.
Phosphatidyl-myo-inositol monomannoside <=> Phosphatidyl-myo-inositol dimannoside. GDP-D-mannose + Phosphatidyl-myo-inositol monomannoside <=> GDP + Phosphatidyl-myo-inositol dimannoside (R12040, EC 2.4.1.346). Catalysed by phosphatidyl-myo-inositol dimannoside synthase: MMASJCM_1990.
2-Polyprenyl-6-methoxy-1,4-benzoquinone <=> 2-Polyprenyl-3-methyl-6-methoxy-1,4-benzoquinone. 2-Polyprenyl-6-methoxy-1,4-benzoquinone + S-Adenosyl-L-methionine <=> 2-Polyprenyl-3-methyl-6-methoxy-1,4-benzoquinone + S-Adenosyl-L-homocysteine (R08774). Catalysed by demethylmenaquinone methyltransferase / 2-methoxy-6-polyprenyl-1,4-benzoquinol methylase: MMASJCM_3949.
Links Ubiquinol and Ubiquinone. 2 Ubiquinol + Oxygen + 4 H+ <=> 2 Ubiquinone + 2 H2O + 4 H+ (R11325, EC 7.1.1.7). Catalysed by cytochrome bd ubiquinol oxidase subunit I: MMASJCM_2606; cytochrome bd ubiquinol oxidase subunit II: MMASJCM_2607.
meso-2,6-Diaminoheptanedioate <=> UDP-N-acetylmuramoyl-L-alanyl-gamma-D-glutamyl-meso-2,6-diaminopimelate. ATP + UDP-N-acetylmuramoyl-L-alanyl-D-glutamate + meso-2,6-Diaminoheptanedioate <=> ADP + Orthophosphate + UDP-N-acetylmuramoyl-L-alanyl-gamma-D-glutamyl-meso-2,6-diaminopimelate (R02788, EC 6.3.2.13). Catalysed by UDP-N-acetylmuramoyl-L-alanyl-D-glutamate--2,6-diaminopimelate ligase: MMASJCM_2015.
UDP-N-acetylmuramoyl-L-alanyl-gamma-D-glutamyl-meso-2,6-diaminopimelate <=> UDP-N-acetylmuramoyl-L-alanyl-D-glutamyl-6-carboxy-L-lysyl-D-alanyl-D-alanine. ATP + UDP-N-acetylmuramoyl-L-alanyl-gamma-D-glutamyl-meso-2,6-diaminopimelate + D-Alanyl-D-alanine <=> ADP + Orthophosphate + UDP-N-acetylmuramoyl-L-alanyl-D-glutamyl-6-carboxy-L-lysyl-D-alanyl-D-alanine (R04617, EC 6.3.2.10). Catalysed by UDP-N-acetylmuramoyl-tripeptide--D-alanyl-D-alanine ligase: MMASJCM_2016.
UDP-N-acetylmuramoyl-L-alanyl-D-glutamyl-6-carboxy-L-lysyl-D-alanyl-D-alanine <=> Undecaprenyl-diphospho-N-acetylmuramoyl-L-alanyl-D-glutamyl-meso-2,6-diaminopimeloyl-D-alanyl-D-alanine. UDP-N-acetylmuramoyl-L-alanyl-D-glutamyl-6-carboxy-L-lysyl-D-alanyl-D-alanine + di-trans,poly-cis-Undecaprenyl phosphate <=> UMP + Undecaprenyl-diphospho-N-acetylmuramoyl-L-alanyl-D-glutamyl-meso-2,6-diaminopimeloyl-D-alanyl-D-alanine (R05630, EC 2.7.8.13). Catalysed by phospho-N-acetylmuramoyl-pentapeptide-transferase: MMASJCM_2017.
Undecaprenyl-diphospho-N-acetylmuramoyl-L-alanyl-D-glutamyl-meso-2,6-diaminopimeloyl-D-alanyl-D-alanine <=> Undecaprenyl-diphospho-N-acetylmuramoyl-(N-acetylglucosamine)-L-alanyl-D-glutamyl-meso-2,6-diaminopimeloyl-D-alanyl-D-alanine. Undecaprenyl-diphospho-N-acetylmuramoyl-L-alanyl-D-glutamyl-meso-2,6-diaminopimeloyl-D-alanyl-D-alanine + UDP-N-acetyl-alpha-D-glucosamine <=> Undecaprenyl-diphospho-N-acetylmuramoyl-(N-acetylglucosamine)-L-alanyl-D-glutamyl-meso-2,6-diaminopimeloyl-D-alanyl-D-alanine + UDP (R05032, EC 2.4.1.227). Catalysed by UDP-N-acetylglucosamine--N-acetylmuramyl-(pentapeptide) pyrophosphoryl-undecaprenol N-acetylglucosamine transferase: MMASJCM_2020.
UDP-glucose <=> D-Glucose 1-phosphate. UDP-glucose + H2O <=> UMP + D-Glucose 1-phosphate (R00287, EC 3.6.1.9). Catalysed by nucleoside triphosphate diphosphatase: MMASJCM_1168.
Sucrose <=> D-Glucose + D-Fructose. Sucrose + H2O <=> D-Fructose + D-Glucose (R00801, EC 3.2.1.20). Catalysed by alpha-glucosidase: MMASJCM_1587.
alpha,alpha-Trehalose <=> D-Glucose. alpha,alpha-Trehalose + H2O <=> 2 D-Glucose (R00010, EC 3.2.1.28). Catalysed by alpha,alpha-trehalase: MMASJCM_1666.
UDP-glucose <=> alpha,alpha'-Trehalose 6-phosphate. UDP-glucose + alpha-D-Glucose 6-phosphate <=> UDP + alpha,alpha'-Trehalose 6-phosphate (R02737, EC 2.4.1.15). Catalysed by trehalose 6-phosphate synthase: MMASJCM_4230.
Cellobiose <=> D-Glucose. Cellobiose + H2O <=> 2 D-Glucose (R00306, EC 3.2.1.21). Catalysed by beta-glucosidase: MMASJCM_3197.
Cellodextrin <=> Cellobiose. Cellodextrin + (n-2) H2O <=> (n-2) D-Glucose + Cellobiose (R02887, EC 3.2.1.21). Catalysed by beta-glucosidase: MMASJCM_3197.
beta-D-Glucoside <=> D-Glucose. beta-D-Glucoside + H2O <=> D-Glucose + ROH (R03527, EC 3.2.1.21). Catalysed by beta-glucosidase: MMASJCM_3197.
D-Glucuronolactone <=> D-Glucarate. D-Glucuronolactone + NAD+ + 2 H2O <=> D-Glucarate + NADH + H+ (R02957, EC 1.2.1.3). Catalysed by aldehyde dehydrogenase (NAD+): MMASJCM_1031, MMASJCM_1245, MMASJCM_4541, MMASJCM_4661.
2,5-Dioxopentanoate <=> 2-Oxoglutarate. 2,5-Dioxopentanoate + NAD+ + H2O <=> 2-Oxoglutarate + NADH + H+ (R11768, EC 1.2.1.-). Catalysed by alpha-ketoglutaric semialdehyde dehydrogenase: MMASJCM_0771.
O-Succinyl-L-homoserine <=> 2-Oxobutanoate. O-Succinyl-L-homoserine + H2O <=> 2-Oxobutanoate + Succinate + Ammonia (R00999, EC 2.5.1.48). Catalysed by cystathionine gamma-synthase: MMASJCM_1223.
O-Succinyl-L-homoserine <=> L-Homocysteine. O-Succinyl-L-homoserine + Hydrogen sulfide <=> L-Homocysteine + Succinate (R01288, EC 2.5.1.48, 2.5.1.-). Catalysed by cystathionine gamma-synthase: MMASJCM_1223; O-succinylhomoserine sulfhydrylase: MMASJCM_4329.
Indole-3-acetaldehyde <=> Indole-3-acetate. Indole-3-acetaldehyde + NAD+ + H2O <=> Indole-3-acetate + NADH + H+ (R02678, EC 1.2.1.3). Catalysed by aldehyde dehydrogenase (NAD+): MMASJCM_1031, MMASJCM_1245, MMASJCM_4541, MMASJCM_4661.
(Indol-3-yl)acetamide <=> Indole-3-acetate. (Indol-3-yl)acetamide + H2O <=> Indole-3-acetate + Ammonia (R03096, EC 3.5.1.4). Catalysed by amidase: MMASJCM_0714, MMASJCM_2132, MMASJCM_4698.
3-Hydroxyanthranilate <=> Cinnavalininate. 2 3-Hydroxyanthranilate + 4 Oxygen <=> Cinnavalininate + 2 Superoxide + 2 Hydrogen peroxide + 2 H+ (R02670, EC 1.11.1.21, 1.11.1.6). Catalysed by catalase: MMASJCM_0342, MMASJCM_1759, MMASJCM_2477; catalase-peroxidase: MMASJCM_2417.
Nicotinate D-ribonucleotide <=> Nicotinate. Nicotinate D-ribonucleotide + Diphosphate + ADP + Orthophosphate <=> Nicotinate + 5-Phospho-alpha-D-ribose 1-diphosphate + ATP + H2O + H+ (R01724, EC 6.3.4.21). Catalysed by nicotinate phosphoribosyltransferase: MMASJCM_1493.
Nicotinate <=> Nicotinamide. Nicotinamide + H2O <=> Nicotinate + Ammonia (R01268, EC 3.5.1.19). Catalysed by nicotinamidase/pyrazinamidase: MMASJCM_1491.
Nicotinate D-ribonucleotide <=> Deamino-NAD+. Deamino-NAD+ + H2O <=> AMP + Nicotinate D-ribonucleotide (R03004, EC 3.6.1.22, 3.6.1.9). Catalysed by NAD+ diphosphatase: MMASJCM_3534; nucleoside triphosphate diphosphatase: MMASJCM_1168.
Nicotinate D-ribonucleoside <=> Nicotinate. Nicotinate D-ribonucleoside + Orthophosphate <=> Nicotinate + alpha-D-Ribose 1-phosphate + H+ (R02295, EC 2.4.2.1). Catalysed by purine-nucleoside phosphorylase: MMASJCM_3661.
NAD+ <=> NADP+. ATP + NAD+ <=> ADP + NADP+ (R00104, EC 2.7.1.23). Catalysed by NAD+ kinase: MMASJCM_2309.
NAD+ <=> NADP+. NADPH + NAD+ <=> NADP+ + NADH (R00112, EC 1.6.1.1). Catalysed by NAD(P) transhydrogenase: MMASJCM_3035.
NAD+ <=> Nicotinamide. NAD+ + Histone N6-acetyl-L-lysine + H2O <=> Nicotinamide + Histone-L-lysine + O-Acetyl-ADP-ribose + H+ (R10633, EC 2.3.1.286). Catalysed by NAD-dependent protein deacetylase/lipoamidase: MMASJCM_3447.
NAD+ <=> Nicotinamide. NAD+ + Protein N6-acetyl-L-lysine + H2O <=> Nicotinamide + Protein lysine + O-Acetyl-ADP-ribose + H+ (R10634, EC 2.3.1.286). Catalysed by NAD-dependent protein deacetylase/lipoamidase: MMASJCM_3447.
NAD+ <=> NADP+. NADPH + NAD+ + H+ <=> NADP+ + NADH + H+ (R13176, EC 7.1.1.1). Catalysed by proton-translocating NAD(P)+ transhydrogenase subunit alpha: MMASJCM_4634, MMASJCM_4635; proton-translocating NAD(P)+ transhydrogenase subunit beta: MMASJCM_4633.
dGDP <=> dGTP. dGTP + Pyruvate <=> dGDP + Phosphoenolpyruvate (R01858, EC 2.7.1.40). Catalysed by pyruvate kinase: MMASJCM_2615.
dGDP <=> dGMP. ATP + dGMP <=> ADP + dGDP (R02090, EC 2.7.4.8). Catalysed by guanylate kinase: MMASJCM_2782.
dCDP <=> dCMP. ATP + dCMP <=> ADP + dCDP (R01665, EC 2.7.4.25). Catalysed by CMP/dCMP kinase: MMASJCM_2320.
Links Enzyme N6-(lipoyl)lysine + 4-Methyl-2-oxopentanoate and [Dihydrolipoyllysine-residue (2-methylpropanoyl)transferase] S-(3-methylbutanoyl)dihydrolipoyllysine. 4-Methyl-2-oxopentanoate + Enzyme N6-(lipoyl)lysine <=> [Dihydrolipoyllysine-residue (2-methylpropanoyl)transferase] S-(3-methylbutanoyl)dihydrolipoyllysine + CO2 (R01702, EC 1.2.4.4). Catalysed by 2-oxoisovalerate dehydrogenase E1 component subunit alpha: MMASJCM_4912; 2-oxoisovalerate dehydrogenase E1 component subunit beta: MMASJCM_4911.
L-Alanine <=> Pyruvate. L-Alanine + NAD+ + H2O <=> Pyruvate + Ammonia + NADH + H+ (R00396, EC 1.4.1.1). Catalysed by alanine dehydrogenase: MMASJCM_3104.
L-Alanine <=> D-Alanine (R00401, EC 5.1.1.1). Catalysed by alanine racemase: MMASJCM_3752.
Formate <=> CO2. Formate + NAD+ <=> H+ + CO2 + NADH (R00519, EC 1.17.1.9). Catalysed by formate dehydrogenase: MMASJCM_0913; formate dehydrogenase major subunit: MMASJCM_2899.
Formate <=> Oxalate. Oxalate <=> Formate + CO2 (R00522, EC 4.1.1.2). Catalysed by oxalate decarboxylase: MMASJCM_4826.
L-Citrulline <=> L-Arginine. L-Arginine + H2O <=> L-Citrulline + Ammonia (R00552, EC 3.5.3.6). Catalysed by arginine deiminase: MMASJCM_1131.
4-Guanidinobutanamide <=> 4-Guanidinobutanoate. 4-Guanidinobutanamide + H2O <=> 4-Guanidinobutanoate + Ammonia (R03180, EC 3.5.1.4). Catalysed by amidase: MMASJCM_0714, MMASJCM_2132, MMASJCM_4698.
Indole <=> L-Tryptophan. L-Serine + Indole <=> L-Tryptophan + H2O (R00674, EC 4.2.1.20). Catalysed by tryptophan synthase alpha chain: MMASJCM_2619; tryptophan synthase beta chain: MMASJCM_2620.
Pyridoxal phosphate <=> Pyridoxamine phosphate. Pyridoxamine phosphate + H2O + Oxygen <=> Pyridoxal phosphate + Ammonia + Hydrogen peroxide (R00277, EC 1.4.3.5). Catalysed by pyridoxamine 5'-phosphate oxidase: MMASJCM_0850, MMASJCM_3839.
D-Gluconic acid <=> 6-Phospho-D-gluconate. ATP + D-Gluconic acid <=> ADP + 6-Phospho-D-gluconate (R01737, EC 2.7.1.12). Catalysed by gluconokinase: MMASJCM_3633.
O-Phospho-L-serine <=> S-Sulfo-L-cysteine. O-Phospho-L-serine + Thiosulfate <=> S-Sulfo-L-cysteine + Orthophosphate (R12092, EC 2.8.5.1). Catalysed by S-sulfo-L-cysteine synthase (3-phospho-L-serine-dependent): MMASJCM_1298.
Tryptamine <=> Indole-3-acetaldehyde. Tryptamine + H2O + Oxygen <=> Indole-3-acetaldehyde + Ammonia + Hydrogen peroxide (R02173, EC 1.4.3.4). Catalysed by monoamine oxidase: MMASJCM_4883.
Androstenedione <=> Androsta-1,4-diene-3,17-dione. Androstenedione + Acceptor <=> Androsta-1,4-diene-3,17-dione + Reduced acceptor (R09884, EC 1.3.99.4). Catalysed by 3-oxosteroid 1-dehydrogenase: MMASJCM_0084, MMASJCM_0611.
Androsta-1,4-diene-3,17-dione <=> 9alpha-Hydroxyandrosta-1,4-diene-3,17-dione. Androsta-1,4-diene-3,17-dione + 2 Reduced ferredoxin + 2 H+ + Oxygen <=> 9alpha-Hydroxyandrosta-1,4-diene-3,17-dione + 2 Oxidized ferredoxin + H2O (R09860, EC 1.14.15.30). Catalysed by 3-ketosteroid 9alpha-monooxygenase subunit A: MMASJCM_0083, MMASJCM_3622, MMASJCM_4259; 3-ketosteroid 9alpha-monooxygenase subunit B: MMASJCM_0572, MMASJCM_3937.
3-Hydroxy-9,10-secoandrosta-1,3,5(10)-triene-9,17-dione <=> 3,4-Dihydroxy-9,10-secoandrosta-1,3,5(10)-triene-9,17-dione. 3-Hydroxy-9,10-secoandrosta-1,3,5(10)-triene-9,17-dione + Reduced FMN + Oxygen <=> 3,4-Dihydroxy-9,10-secoandrosta-1,3,5(10)-triene-9,17-dione + FMN + H2O (R09819, EC 1.14.14.12). Catalysed by 3-hydroxy-9,10-secoandrosta-1,3,5(10)-triene-9,17-dione monooxygenase: MMASJCM_0078, MMASJCM_0573.
3,4-Dihydroxy-9,10-secoandrosta-1,3,5(10)-triene-9,17-dione <=> 3-Hydroxy-5,9,17-trioxo-4,5:9,10-disecoandrosta-1(10),2-dien-4-oate. 3,4-Dihydroxy-9,10-secoandrosta-1,3,5(10)-triene-9,17-dione + Oxygen <=> 3-Hydroxy-5,9,17-trioxo-4,5:9,10-disecoandrosta-1(10),2-dien-4-oate (R04597, EC 1.13.11.25). Catalysed by 3,4-dihydroxy-9,10-secoandrosta-1,3,5(10)-triene-9,17-dione 4,5-dioxygenase: MMASJCM_0079, MMASJCM_0574.
3-[(3aS,4S,7aS)-7a-Methyl-1,5-dioxo-octahydro-1H-inden-4-yl]propanoate <=> 3-[(3aS,4S,7aS)-7a-Methyl-1,5-dioxo-octahydro-1H-inden-4-yl]propanoyl-CoA. ATP + 3-[(3aS,4S,7aS)-7a-Methyl-1,5-dioxo-octahydro-1H-inden-4-yl]propanoate + CoA <=> AMP + Diphosphate + 3-[(3aS,4S,7aS)-7a-Methyl-1,5-dioxo-octahydro-1H-inden-4-yl]propanoyl-CoA (R10769, EC 6.2.1.41). Catalysed by HIP---CoA ligase: MMASJCM_0585.
Thymine <=> Thymidine. Thymidine + Orthophosphate <=> Thymine + 2-Deoxy-D-ribose 1-phosphate (R01570, EC 2.4.2.4). Catalysed by thymidine phosphorylase: MMASJCM_3672.
dTTP <=> dTMP. dTTP + H2O <=> dTMP + Diphosphate (R11323, EC 3.6.1.9, 3.6.1.-). Catalysed by nucleoside triphosphate diphosphatase: MMASJCM_1168; nucleoside triphosphate pyrophosphatase: MMASJCM_3628.
7,8-Diaminononanoate <=> 8-Amino-7-(carboxyamino)nonanoate. 7,8-Diaminononanoate + CO2 <=> 8-Amino-7-(carboxyamino)nonanoate (R12933, EC 6.3.3.3). Catalysed by dethiobiotin synthetase: MMASJCM_2652.
Pimeloyl-CoA <=> 6-Carboxyhex-2-enoyl-CoA. Pimeloyl-CoA + NAD+ <=> 6-Carboxyhex-2-enoyl-CoA + NADH + H+ (R05311, EC 1.3.1.62). Catalysed by pimeloyl-CoA dehydrogenase small subunit: MMASJCM_2442.
3-Hydroxypimeloyl-CoA <=> 3-Oxopimeloyl-CoA. 3-Hydroxypimeloyl-CoA + NAD+ <=> 3-Oxopimeloyl-CoA + NADH + H+ (R05305, EC 1.1.1.35). Catalysed by 3-hydroxyacyl-CoA dehydrogenase / enoyl-CoA hydratase / 3-hydroxybutyryl-CoA epimerase: MMASJCM_0797.
3-Oxopimeloyl-CoA <=> Glutaryl-CoA. 3-Oxopimeloyl-CoA + CoA <=> Glutaryl-CoA + Acetyl-CoA (R05586, EC 2.3.1.16). Catalysed by acetyl-CoA acyltransferase: MMASJCM_0370, MMASJCM_0439, MMASJCM_0589, MMASJCM_0602, MMASJCM_0916, MMASJCM_1036, MMASJCM_1782, MMASJCM_3463.
Biotin <=> Biotinyl-5'-AMP. ATP + Biotin <=> Diphosphate + Biotinyl-5'-AMP (R01074, EC 6.3.4.15). Catalysed by BirA family transcriptional regulator, biotin operon repressor / biotin---[acetyl-CoA-carboxylase] ligase: MMASJCM_3621.
Biotinyl-5'-AMP <=> Holo-[carboxylase]. Biotinyl-5'-AMP + Apo-[carboxylase] <=> AMP + Holo-[carboxylase] (R05145, EC 6.3.4.15). Catalysed by BirA family transcriptional regulator, biotin operon repressor / biotin---[acetyl-CoA-carboxylase] ligase: MMASJCM_3621.
(S)-Allantoin <=> (R)(-)-Allantoin (R03925, EC 5.1.99.3). Catalysed by allantoin racemase: MMASJCM_2943.
Urea <=> Urea-1-carboxylate. ATP + Urea + HCO3- <=> ADP + Orthophosphate + Urea-1-carboxylate (R00774, EC 6.3.4.6). Catalysed by urea/guanidine carboxylase: MMASJCM_4178.
Urea-1-carboxylate <=> CO2. Urea-1-carboxylate + H2O <=> 2 CO2 + 2 Ammonia (R00005, EC 3.5.1.54). Catalysed by allophanate hydrolase: MMASJCM_1579.
Urea <=> HCO3-. Urea + 2 H2O <=> HCO3- + 2 Ammonia (R13420, EC 3.5.1.5). Catalysed by urease subunit alpha: MMASJCM_2367; urease subunit beta: MMASJCM_2366; urease subunit gamma: MMASJCM_2365.
HCO3- <=> CO2. HCO3- + H+ <=> CO2 + H2O (R10092, EC 4.2.1.1). Catalysed by carbonic anhydrase: MMASJCM_0431, MMASJCM_0547, MMASJCM_0548, MMASJCM_1044, MMASJCM_2505, MMASJCM_3102, MMASJCM_3216, MMASJCM_3217, MMASJCM_4213.
ADP-glucose <=> alpha-Maltose 1-phosphate. ADP-glucose + D-Glucose 1-phosphate <=> ADP + alpha-Maltose 1-phosphate (R11530, EC 2.4.1.342). Catalysed by alpha-maltose-1-phosphate synthase: MMASJCM_1379.
alpha-Maltose 1-phosphate <=> Amylose. alpha-Maltose 1-phosphate + Amylose(n) <=> Orthophosphate + Amylose(n+2) (R09994, EC 2.4.99.16). Catalysed by starch synthase (maltosyl-transferring): MMASJCM_1487.
Maltose <=> D-Glucose. Maltose + H2O <=> 2 D-Glucose (R00028, EC 3.2.1.20). Catalysed by alpha-glucosidase: MMASJCM_1587.
4a-Hydroxytetrahydrobiopterin <=> Dihydrobiopterin. 4a-Hydroxytetrahydrobiopterin <=> Dihydrobiopterin + H2O (R04734, EC 4.2.1.96). Catalysed by 4a-hydroxytetrahydrobiopterin dehydratase: MMASJCM_1333.
Tetrahydrobiopterin <=> 7,8-Dihydrobiopterin. Tetrahydrobiopterin + NADP+ <=> 7,8-Dihydrobiopterin + NADPH + H+ (R11765, EC 1.5.1.3). Catalysed by dihydrofolate reductase: MMASJCM_3094.
Naringenin <=> Naringenin 7-O-beta-D-glucoside. Naringenin 7-O-beta-D-glucoside + H2O <=> Naringenin + beta-D-Glucose (R13081, EC 3.2.1.21). Catalysed by beta-glucosidase: MMASJCM_3197.
Tyramine <=> 4-Hydroxyphenylacetaldehyde. Tyramine + H2O + Oxygen <=> 4-Hydroxyphenylacetaldehyde + Ammonia + Hydrogen peroxide (R02382, EC 1.4.3.21, 1.4.3.4). Catalysed by monoamine oxidase: MMASJCM_4883; primary-amine oxidase: MMASJCM_4290.
Trehalose dimycolate <=> Mycolic acid. Trehalose dimycolate + H2O <=> Mycolic acid + Trehalose monomycolate (R13279). Catalysed by trehalose dimycolate hydrolase: MMASJCM_3779.
L-2,4-Diaminobutanoate <=> 1,3-Diaminopropane. L-2,4-Diaminobutanoate <=> 1,3-Diaminopropane + CO2 (R07650, EC 4.1.1.86). Catalysed by L-2,4-diaminobutyrate decarboxylase: MMASJCM_1709.
1,3-Diaminopropane <=> 3-Aminopropanal. 1,3-Diaminopropane + Oxygen + H2O <=> 3-Aminopropanal + Ammonia + Hydrogen peroxide (R03139, EC 1.4.3.21). Catalysed by primary-amine oxidase: MMASJCM_4290.
Ectoine <=> 5-Hydroxyectoine. Ectoine + 2-Oxoglutarate + Oxygen <=> 5-Hydroxyectoine + Succinate + CO2 (R08050, EC 1.14.11.55). Catalysed by ectoine hydroxylase: MMASJCM_2212.
(S)-4-Hydroxymandelonitrile <=> Dhurrin. Dhurrin + H2O <=> (S)-4-Hydroxymandelonitrile + beta-D-Glucose (R10035, EC 3.2.1.21). Catalysed by beta-glucosidase: MMASJCM_3197.
3-Dehydrosphinganine <=> Oxidized ceramide. 3-Dehydrosphinganine + Acyl-CoA <=> Oxidized ceramide + CoA (R13552, EC 2.3.1.-). Catalysed by bacterial ceramide synthase: MMASJCM_1705.
Reduced FMN <=> Dimethylbenzimidazole. Reduced FMN + Oxygen <=> Dimethylbenzimidazole + D-Erythrose 4-phosphate + H2O (R09083, EC 1.13.11.79). Catalysed by 5,6-dimethylbenzimidazole synthase: MMASJCM_3350.
S-(Hydroxymethyl)glutathione <=> S-Formylglutathione. S-(Hydroxymethyl)glutathione + NAD+ <=> S-Formylglutathione + NADH + H+ (R06983, EC 1.1.1.284). Catalysed by S-(hydroxymethyl)glutathione dehydrogenase / alcohol dehydrogenase: MMASJCM_4615.
Molybdoenzyme molybdenum cofactor <=> Guanylyl molybdenum cofactor. Molybdoenzyme molybdenum cofactor + GTP <=> Guanylyl molybdenum cofactor + Diphosphate (R11581, EC 2.7.7.77). Catalysed by molybdenum cofactor guanylyltransferase: MMASJCM_1621.
Dopamine <=> 3,4-Dihydroxyphenylacetaldehyde. Dopamine + H2O + Oxygen <=> 3,4-Dihydroxyphenylacetaldehyde + Ammonia + Hydrogen peroxide (R04300, EC 1.4.3.21, 1.4.3.4). Catalysed by monoamine oxidase: MMASJCM_4883; primary-amine oxidase: MMASJCM_4290.
Dopamine <=> 3-Methoxytyramine. S-Adenosyl-L-methionine + Dopamine <=> S-Adenosyl-L-homocysteine + 3-Methoxytyramine (R04301, EC 2.1.1.6). Catalysed by catechol O-methyltransferase: MMASJCM_1345.
3-Methoxytyramine <=> 3-Methoxy-4-hydroxyphenylacetaldehyde. 3-Methoxytyramine + H2O + Oxygen <=> 3-Methoxy-4-hydroxyphenylacetaldehyde + Hydrogen peroxide + Ammonia (R04890, EC 1.4.3.4). Catalysed by monoamine oxidase: MMASJCM_4883.
Homovanillate <=> 3,4-Dihydroxyphenylacetate. S-Adenosyl-L-methionine + 3,4-Dihydroxyphenylacetate <=> S-Adenosyl-L-homocysteine + Homovanillate (R03304, EC 2.1.1.6). Catalysed by catechol O-methyltransferase: MMASJCM_1345.
5-Oxoproline <=> L-Glutamate. ATP + 5-Oxoproline + 2 H2O <=> ADP + Orthophosphate + L-Glutamate (R00251, EC 3.5.2.9). Catalysed by 5-oxoprolinase (ATP-hydrolysing) subunit A: MMASJCM_0563.
Propanoate <=> Propanoyl-CoA. ATP + Propanoate + CoA <=> AMP + Diphosphate + Propanoyl-CoA (R00925, EC 6.2.1.1). Catalysed by acetyl-CoA synthetase: MMASJCM_0418.
Propanoate <=> Propanoyl phosphate. ATP + Propanoate <=> ADP + Propanoyl phosphate (R01353, EC 2.7.2.1). Catalysed by acetate kinase: MMASJCM_4311.
D-Tagatose 6-phosphate <=> D-Tagatose 1,6-bisphosphate. D-Tagatose 6-phosphate + ATP <=> D-Tagatose 1,6-bisphosphate + ADP (R03236, EC 2.7.1.11). Catalysed by ATP-dependent phosphofructokinase / diphosphate-dependent phosphofructokinase: MMASJCM_3334.
myo-Inositol 4-phosphate <=> myo-Inositol. myo-Inositol 4-phosphate + H2O <=> myo-Inositol + Orthophosphate (R01186, EC 3.1.3.25). Catalysed by myo-inositol-1(or 4)-monophosphatase: MMASJCM_2631, MMASJCM_3008.
Agmatine <=> N-Carbamoylputrescine. Agmatine + H2O <=> N-Carbamoylputrescine + Ammonia (R01416, EC 3.5.3.12). Catalysed by agmatine deiminase: MMASJCM_0577, MMASJCM_2484.
N-Carbamoylputrescine <=> Putrescine. N-Carbamoylputrescine + H2O <=> Putrescine + CO2 + Ammonia (R01152, EC 3.5.1.53). Catalysed by N-carbamoylputrescine amidase: MMASJCM_2485.
Putrescine <=> 4-Aminobutyraldehyde. Putrescine + Oxygen + H2O <=> 4-Aminobutyraldehyde + Ammonia + Hydrogen peroxide (R01151, EC 1.4.3.10). Catalysed by putrescine oxidase: MMASJCM_4423.
4-Aminobutyraldehyde <=> 4-Aminobutanoate. 4-Aminobutyraldehyde + NADP+ + H2O <=> 4-Aminobutanoate + NADPH + H+ (R01986, EC 1.2.1.3). Catalysed by aldehyde dehydrogenase (NAD+): MMASJCM_1031, MMASJCM_1245, MMASJCM_4541, MMASJCM_4661.
4-Aminobutyraldehyde <=> 4-Aminobutanoate. 4-Aminobutyraldehyde + NAD+ + H2O <=> 4-Aminobutanoate + NADH + H+ (R02549, EC 1.2.1.3). Catalysed by aldehyde dehydrogenase (NAD+): MMASJCM_1031, MMASJCM_1245, MMASJCM_4541, MMASJCM_4661.
N-Methylputrescine <=> 1-Methylpyrrolinium. N-Methylputrescine + Oxygen + H+ <=> 1-Methylpyrrolinium + Hydrogen peroxide + Ammonia (R04027, EC 1.4.3.21). Catalysed by primary-amine oxidase: MMASJCM_4290.
Putrescine <=> 4-Aminobutyraldehyde. Putrescine + 2-Oxoglutarate <=> 4-Aminobutyraldehyde + L-Glutamate (R01155, EC 2.6.1.82). Catalysed by putrescine aminotransferase: MMASJCM_2228.
L-Noradrenaline <=> 3,4-Dihydroxymandelaldehyde. L-Noradrenaline + H2O + Oxygen <=> 3,4-Dihydroxymandelaldehyde + Ammonia + Hydrogen peroxide (R02532, EC 1.4.3.4). Catalysed by monoamine oxidase: MMASJCM_4883.
3,4-Dihydroxymandelaldehyde <=> L-Adrenaline. L-Adrenaline + H2O + Oxygen <=> 3,4-Dihydroxymandelaldehyde + Methylamine + Hydrogen peroxide (R02919, EC 1.4.3.4). Catalysed by monoamine oxidase: MMASJCM_4883.
L-Adrenaline <=> L-Metanephrine. S-Adenosyl-L-methionine + L-Adrenaline <=> S-Adenosyl-L-homocysteine + L-Metanephrine (R02920, EC 2.1.1.6). Catalysed by catechol O-methyltransferase: MMASJCM_1345.
L-Metanephrine <=> 3-Methoxy-4-hydroxyphenylglycolaldehyde. L-Metanephrine + H2O + Oxygen <=> 3-Methoxy-4-hydroxyphenylglycolaldehyde + Hydrogen peroxide + Methylamine (R04894, EC 1.4.3.4). Catalysed by monoamine oxidase: MMASJCM_4883.
3,4-Dihydroxymandelaldehyde <=> 3,4-Dihydroxyphenylethyleneglycol. 3,4-Dihydroxyphenylethyleneglycol + NAD+ <=> 3,4-Dihydroxymandelaldehyde + NADH + H+ (R04880, EC 1.1.1.1). Catalysed by S-(hydroxymethyl)glutathione dehydrogenase / alcohol dehydrogenase: MMASJCM_4615; alcohol dehydrogenase, propanol-preferring: MMASJCM_2510, MMASJCM_2895.
3,4-Dihydroxyphenylethyleneglycol <=> 3-Methoxy-4-hydroxyphenylethyleneglycol. S-Adenosyl-L-methionine + 3,4-Dihydroxyphenylethyleneglycol <=> S-Adenosyl-L-homocysteine + 3-Methoxy-4-hydroxyphenylethyleneglycol (R04881, EC 2.1.1.6). Catalysed by catechol O-methyltransferase: MMASJCM_1345.
3,4-Dihydroxymandelate <=> 3-Methoxy-4-hydroxymandelate. S-Adenosyl-L-methionine + 3,4-Dihydroxymandelate <=> S-Adenosyl-L-homocysteine + 3-Methoxy-4-hydroxymandelate (R04887, EC 2.1.1.6). Catalysed by catechol O-methyltransferase: MMASJCM_1345.
L-Noradrenaline <=> L-Normetanephrine. S-Adenosyl-L-methionine + L-Noradrenaline <=> S-Adenosyl-L-homocysteine + L-Normetanephrine (R02534, EC 2.1.1.6). Catalysed by catechol O-methyltransferase: MMASJCM_1345.
L-Normetanephrine <=> 3-Methoxy-4-hydroxyphenylglycolaldehyde. L-Normetanephrine + H2O + Oxygen <=> 3-Methoxy-4-hydroxyphenylglycolaldehyde + Ammonia + Hydrogen peroxide (R04893, EC 1.4.3.4). Catalysed by monoamine oxidase: MMASJCM_4883.
L-Glutamate 5-semialdehyde <=> L-Glutamate. L-Glutamate 5-semialdehyde + NAD+ + H2O <=> L-Glutamate + NADH + H+ (R00245, EC 1.2.1.88). Catalysed by 1-pyrroline-5-carboxylate dehydrogenase: MMASJCM_1358.
3'-Phosphoadenylyl sulfate <=> Adenylyl sulfate. 3'-Phosphoadenylyl sulfate + H2O <=> Adenylyl sulfate + Orthophosphate (R00508, EC 3.1.3.7). Catalysed by 3'(2'), 5'-bisphosphate nucleotidase: MMASJCM_2064; bifunctional oligoribonuclease and PAP phosphatase NrnA: MMASJCM_3130.
UDP-L-arabinose <=> UDP-L-arabinofuranose (R09009, EC 5.4.99.9). Catalysed by UDP-galactopyranose mutase: MMASJCM_0172.
